chondroitin biosynthesis in an organism or community that the file does not name
Subsystem of iHsaEC21_clean (MSBIDynamics/HMPV-Host-VBOF), a genome-scale metabolic model of an organism or community that the file does not name. It holds 3 reactions and 6 genes.
The model file names no subsystems; reactions are grouped by the subsystem or pathway that their identifiers have in BiGG, VMH, KEGG or MetaCyc, so a group may be only a fragment of its pathway.

- UDP-N-acetyl-alpha-D-galactosamine + a 3-O-[beta-D-GlcA-(1->3)-beta-D-Gal-(1->3)-beta-D-Gal-(1->4)-beta-D-Xyl]-L-seryl-[protein] <-> a 3-O-[beta-D-GalNAc-(1->4)-beta-D-GlcA-(1->3)-beta-D-Gal-(1->3)-beta-D-Gal-(1->4)-beta-D-Xyl]-L-seryl-[protein] + H+ + UDP in the CCO-CYTOSOL. 2.4.1.174-RXN, encoded by CSGALNACT1 or CSGALNACT2. Rhea 23465.
- a 3-O-[beta-D-GalNAc-(1->4)-beta-D-GlcA-(1->3)-beta-D-Gal-(1->3)-beta-D-Gal-(1->4)-beta-D-Xyl]-L-seryl-[protein] + UDP-D-glucuronate <-> a 3-O-[beta-D-GlcA-(1->3)-beta-D-GalNAc-(1->4)-beta-D-GlcA-(1->3)-beta-D-Gal-(1->3)-beta-D-Gal-(1->4)-beta-D-Xyl]-L-seryl-[protein] + UDP + H+ in the CCO-CYTOSOL. RXN-16324 (EC 2.4.1.226), encoded by CHPF or CSGLCAT.
- UDP-N-acetyl-alpha-D-galactosamine + a 3-O-[beta-D-GlcA-(1->3)-beta-D-GalNAc-(1->4)-beta-D-GlcA-(1->3)-beta-D-Gal-(1->3)-beta-D-Gal-(1->4)-beta-D-Xyl]-L-seryl-[protein] <-> a 3-O-[beta-D-GalNAc-(1->4)-beta-D-GlcA-(1->3)-beta-D-GalNAc-(1->4)-beta-D-GlcA-(1->3)-beta-D-Gal-(1->3)-beta-D-Gal-(1->4)-beta-D-Xyl]-L-seryl-[protein] + H+ + UDP in the CCO-CYTOSOL. RXN-16325 (EC 2.4.1.175), encoded by CSGALNACT2 or CSGALNACT1 or CHSY3 or CHPF or CHSY1.